Path2Models BMID000000142013: Alanine, aspartate and glutamate metabolism
Organism: Campylobacter jejuni subsp. jejuni serotype O:23/36 (strain 81-176)
23 reactions and 19 genes.
The model assigns no subsystems; reactions are grouped by the KEGG pathway of their KEGG reaction, so a group may be only a fragment of its pathway. Arrows are two-way because the pipeline did not curate directions.

reaction | equation | compartment | EC | gene rule | PMID
5-phosphoribosylamine:diphosphate phospho-alpha-D-ribosyltransferase (glutamate-amidating) | H2O + L-glutamine zwitterion + 5-phosphoribosyl diphosphate <=> diphosphate(3-) + 5-phosphonato-D-ribosylaminium(1-) + L-glutamate | intracellular | 2.4.2.14 | CJJ81176_0227 | -
hydrogen-carbonate:L-glutamine amido-ligase (ADP-forming, carbamate-phosphorylating) | H2O + 2 ATP + L-glutamine zwitterion + bicarbonate <=> 2 H(+) + carbamoyl phosphate(2-) + 2 ADP + L-glutamate + phosphate | intracellular | 6.3.5.5 | CJJ81176_0305 or CJJ81176_1486 | -
carbamoyl-phosphate:L-aspartate carbamoyltransferase | H(+) + N-carbamoyl-L-aspartate(2-) + phosphate <=> carbamoyl phosphate(2-) + L-aspartate(1-) | intracellular | 2.1.3.2 | CJJ81176_1116 | -
IMP:L-aspartate ligase (GDP-forming) | H(+) + IMP(2-) + L-aspartate(1-) + GTP <=> 2 H(+) + GDP(2-) + N(6)-(1,2-dicarboxylatoethyl)-AMP(4-) + phosphate | intracellular | 6.3.4.4 | CJJ81176_1490 | -
N6-(1,2-dicarboxyethyl)AMP AMP-lyase (fumarate-forming) | AMP + fumarate(2-) <=> N(6)-(1,2-dicarboxylatoethyl)-AMP(4-) | intracellular | 4.3.2.2 | CJJ81176_0050 or CJJ81176_1393 | -
L-Asparagine amidohydrolase | NH4(+) + L-aspartate(1-) <=> L-asparagine zwitterion + H2O | intracellular | 3.5.1.1, 3.5.1.38, 3.5.5.4 | CJJ81176_0056 | -
L-aspartate:ammonia ligase (AMP-forming) | H(+) + diphosphate(3-) + AMP + L-asparagine zwitterion <=> NH4(+) + ATP + L-aspartate(1-) | intracellular | 6.3.1.1, 6.3.5.4 | CJJ81176_0056 | -
aspartate racemase | D-aspartate(1-) <=> L-aspartate(1-) | intracellular | 5.1.1.13 | CJJ81176_0120 | -
L-Aspartate:2-oxoglutarate aminotransferase | oxaloacetate + L-glutamate <=> 2-oxoglutarate + L-aspartate(1-) | intracellular | 2.6.1.1 | CJJ81176_0783 | -
L-Glutamate:NADP+ oxidoreductase (transaminating) | H(+) + 2-oxoglutarate + L-glutamine zwitterion + NADPH <=> NADP(+) + 2 L-glutamate | intracellular | 1.4.1.13 | CJJ81176_0033 or CJJ81176_0035 or CJJ81176_0783 | -
L-glutamate:NAD+ oxidoreductase (transaminating) | H(+) + NADH(2-) + 2-oxoglutarate + L-glutamine zwitterion <=> NAD(+) + 2 L-glutamate | intracellular | 1.4.1.14 | CJJ81176_0033 or CJJ81176_0035 or CJJ81176_0783 | -
L-Glutamate:ammonia ligase (ADP-forming) | H(+) + L-glutamine zwitterion + ADP + phosphate <=> NH4(+) + ATP + L-glutamate | intracellular | 6.3.1.2 | CJJ81176_0722 | -
(S)-1-pyrroline-5-carboxylate:NAD+ oxidoreductase | 2 H2O + (S)-1-pyrroline-5-carboxylate + NAD(+) <=> H(+) + NADH(2-) + L-glutamate | intracellular | 1.5.1.-, 1.5.1.12 | CJJ81176_1495 | -
(S)-1-pyrroline-5-carboxylate:NADP+ oxidoreductase | 2 H2O + (S)-1-pyrroline-5-carboxylate + NADP(+) <=> H(+) + NADPH + L-glutamate | intracellular | 1.5.1.12 | CJJ81176_1495 | -
L-glutamine:D-fructose-6-phosphate isomerase (deaminating) | L-glutamine zwitterion + beta-D-fructofuranose 6-phosphate(2-) <=> 2-ammonio-2-deoxy-D-glucopyranose 6-phosphate(1-) + L-glutamate | intracellular | 2.6.1.16 | CJJ81176_1368 or CJJ81176_1071 | -
L-Glutamine amidohydrolase | H2O + L-glutamine zwitterion <=> NH4(+) + L-glutamate | intracellular | 1.4.1.13, 1.4.7.1, 3.5.1.2, 3.5.1.38, 4.3.3.6, 6.3.5.4, 6.3.5.5 | CJJ81176_0722 | -
L-aspartate:L-glutamine amido-ligase (AMP-forming) | H2O + ATP + L-glutamine zwitterion + L-aspartate(1-) <=> H(+) + diphosphate(3-) + AMP + L-asparagine zwitterion + L-glutamate | intracellular | 6.3.5.4 | CJJ81176_0056 or CJJ81176_0033 or CJJ81176_0035 | -
L-glutamate:NAD+ oxidoreductase (deaminating) | H2O + NAD(+) + L-glutamate <=> H(+) + NADH(2-) + NH4(+) + 2-oxoglutarate | intracellular | 1.4.1.2, 1.4.1.3, 1.4.1.4 | CJJ81176_0033 or CJJ81176_0035 or CJJ81176_0783 | -
L-Glutamate:NADP+ oxidoreductase (deaminating) | H2O + NADP(+) + L-glutamate <=> H(+) + NH4(+) + 2-oxoglutarate + NADPH | intracellular | 1.4.1.13, 1.4.1.2, 1.4.1.3, 1.4.1.4 | CJJ81176_0033 or CJJ81176_0035 or CJJ81176_0783 | -
L-Alanine:2-oxoglutarate aminotransferase | pyruvate + L-glutamate <=> 2-oxoglutarate + L-alanine zwitterion | intracellular | 2.6.1.2 | CJJ81176_0783 | -
L-Aspartate ammonia-lyase | NH4(+) + fumarate(2-) <=> L-aspartate(1-) | intracellular | 3.5.1.38, 4.3.1.1 | CJJ81176_0122 | -
L-Citrulline:L-aspartate ligase (AMP-forming) | H(+) + diphosphate(3-) + AMP + (N(omega)-L-arginino)succinate(1-) <=> L-citrulline zwitterion + ATP + L-aspartate(1-) | intracellular | 6.3.4.5 | CJJ81176_0692 | -
2-(Nomega-L-arginino)succinate arginine-lyase (fumarate-forming) | L-argininium(1+) + fumarate(2-) <=> (N(omega)-L-arginino)succinate(1-) | intracellular | 4.3.2.1 | CJJ81176_0938 | -